One subsystem of outputB (diCenzo-GC/Tn-Core), a genome-scale metabolic model of an organism or community that the file does not name: 12 reactions and 11 genes.
The model file names no subsystems; reactions are grouped by the subsystem or pathway that their identifiers have in BiGG, VMH, KEGG or MetaCyc, so a group may be only a fragment of its pathway.

- deoxyribose-1-phosphate <-> deoxyribose-5-phosphate in the cytosol. 2-Deoxy-D-ribose 1-phosphate 1,5-phosphomutase (EC 5.4.2.7), encoded by smc04119.
- deoxyribose-5-phosphate <-> Acetaldehyde + Glyceraldehyde3-phosphate in the cytosol. 2-Deoxy-D-ribose-5-phosphate acetaldehyde-lyase (EC 4.1.2.4), encoded by smb21300.
- Glyceraldehyde3-phosphate + Sedoheptulose7-phosphate <-> D-Xylulose5-phosphate + ribose-5-phosphate in the cytosol. Sedoheptulose-7-phosphate:D-glyceraldehyde-3-phosphate (EC 2.2.1.1), encoded by smc03978.
- ATP + ribose-5-phosphate <-> AMP + PRPP in the cytosol. ATP:D-ribose-5-phosphate pyrophosphotransferase (EC 2.7.6.1), encoded by smc02686.
- ribose-5-phosphate <-> D-Ribulose5-phosphate in the cytosol. D-Ribose-5-phosphate ketol-isomerase (EC 5.3.1.6), encoded by smc00152.
- Ribose 1-phosphate <-> ribose-5-phosphate in the cytosol. D-Ribose 1,5-phosphomutase (EC 5.4.2.2, 5.4.2.7), encoded by smc04119.
- Glyceraldehyde3-phosphate + Sedoheptulose7-phosphate <-> D-fructose-6-phosphate + D-Erythrose4-phosphate in the cytosol. Sedoheptulose-7-phosphate:D-glyceraldehyde-3-phosphate (EC 2.2.1.2), encoded by smc02495.
- 2-Keto-3-deoxy-6-phosphogluconate <-> Glyceraldehyde3-phosphate + Pyruvate in the cytosol. 2-dehydro-3-deoxy-D-gluconate-6-phosphate (EC 4.1.2.-, 4.1.2.14), encoded by smc03153.
- NADP + beta-D-Glucose 6-phosphate <-> H+ + NADPH + 6-phospho-D-glucono-1-5-lactone in the cytosol. beta-D-Glucose-6-phosphate:NADP+ 1-oxoreductase (EC 1.1.1.49), encoded by smc03070.
- H2O + 6-phospho-D-glucono-1-5-lactone -> H+ + 6-Phospho-D-gluconate in the cytosol. 6-Phospho-D-glucono-1,5-lactone lactonohydrolase (EC 3.1.1.31), encoded by smc03069.
- 6-Phospho-D-gluconate -> H2O + 2-Keto-3-deoxy-6-phosphogluconate in the cytosol. 6-Phospho-D-gluconate hydro-lyase (EC 4.2.1.12), encoded by smc03068.
- NADP + 6-Phospho-D-gluconate -> CO2 + NADPH + D-Ribulose5-phosphate in the cytosol. 6-Phospho-D-gluconate:NADP+ 2-oxidoreductase (decarboxylating) (EC 1.1.1.351, 1.1.1.44), encoded by smc04262.

Subsystem: Pentose phosphate pathway